AGORA2 Yersinia enterocolitica IP2222: Transport, periplasmatic (part 1 of 2)
Organism: Yersinia enterocolitica IP2222
331 reactions.

1. meso-2,6-Diaminoheptanedioate diffusion extracellular to periplasm (26DAP_Mtex)
   meso-2,6-Diaminoheptanedioate [extracellular space] <=> meso-2,6-Diaminoheptanedioate [periplasm]

2. meso-2,6-Diaminoheptanedioate transport via proton symport, reversible, periplasmatic (26DAPt2rpp)
   meso-2,6-Diaminoheptanedioate [periplasm] + H+ [periplasm] <=> meso-2,6-Diaminoheptanedioate [cytosol] + H+ [cytosol]

3. 4-Aminobutanoate diffusion extracellular to periplasm (4ABUTtex)
   4-Aminobutanoate [extracellular space] <=> 4-Aminobutanoate [periplasm]

4. 4-aminobutyrate/glutamate antiport, periplasmatic (GLUABUTt7pp)
   4-Aminobutanoate [cytosol] + L-glutamate [periplasm] <=> 4-Aminobutanoate [periplasm] + L-glutamate [cytosol]

5. L-glutamate transport via proton symport, reversible, periplasmatic (GLUt2rpp)
   L-glutamate [periplasm] + H+ [periplasm] <=> L-glutamate [cytosol] + H+ [cytosol]

6. 5-Fluorouracil diffusion extracellular to periplasm (5FURAtex)
   5-Fluorouracil [extracellular space] <=> 5-Fluorouracil [periplasm]

7. 5-Fluorouracil transport via Faciliated Diffusion, periplasmatic (5FURAtpp)
   5-Fluorouracil [periplasm] <=> 5-Fluorouracil [cytosol]

8. acetaldehyde diffusion extracellular to periplasm (ACALDtex)
   Acetaldehyde [extracellular space] <=> Acetaldehyde [periplasm]

9. Acetaldehyde Reversible Transport, periplasmatic (ACALDtpp)
   Acetaldehyde [periplasm] <=> Acetaldehyde [cytosol]

10. N-acetyl-D-glucosamine diffusion extracellular to periplasm (ACGAMtex)
   N-acetyl-D-glucosamine [extracellular space] <=> N-acetyl-D-glucosamine [periplasm]

11. N-Acetyl-D-glucosamine transport via PEP:Pyr PTS, periplasmatic (ACGAptspp)
   N-acetyl-D-glucosamine [periplasm] + Phosphoenolpyruvate [cytosol] => N-acetyl-D-glucosamine 6-phosphate(2-) [cytosol] + Pyruvate [cytosol]

12. N-acetylneuraminate diffusion extracellular to periplasm (ACNAMtex)
   N-acetylneuraminate [extracellular space] <=> N-acetylneuraminate [periplasm]

13. N-acetylneuraminic acid uptake via ABC transporter, periplasmatic (ACNAMabcpp)
   N-acetylneuraminate [periplasm] + ATP [cytosol] + H2O [cytosol] => N-acetylneuraminate [cytosol] + ADP [cytosol] + H+ [cytosol] + phosphate [cytosol]

14. acetate diffusion extracellular to periplasm (ACtex)
   Acetate [extracellular space] <=> Acetate [periplasm]

15. acetate transporter, periplasmatic (ACtrpp)
   Acetate [periplasm] <=> Acetate [cytosol]

16. Adenosylcobalamin diffusion extracellular to periplasm (ADOCBLtex)
   Adenosylcobalamin [extracellular space] <=> Adenosylcobalamin [periplasm]

17. Adenosylcobalamin transport via ABC system, periplasmatic (ADOCBLabcpp)
   Adenosylcobalamin [periplasm] + ATP [cytosol] + H2O [cytosol] => Adenosylcobalamin [cytosol] + ADP [cytosol] + H+ [cytosol] + phosphate [cytosol]

18. L-alanyl-L-aspartate diffusion extracellular to periplasm (ALAASPtex)
   L-alanyl-L-aspartate [extracellular space] <=> L-alanyl-L-aspartate [periplasm]

19. L-alanyl-L-aspartate transport via ABC system, periplasmatic (ALAASPabcpp)
   L-alanyl-L-aspartate [periplasm] + ATP [cytosol] + H2O [cytosol] => ADP [cytosol] + L-alanyl-L-aspartate [cytosol] + H+ [cytosol] + phosphate [cytosol]

20. L-alanyl-L-glutamine diffusion extracellular to periplasm (ALAGLNtex)
   L-alanyl-L-glutamine [extracellular space] <=> L-alanyl-L-glutamine [periplasm]

21. L-alanyl-L-glutamine transport via ABC system, periplasmatic (ALAGLNabcpp)
   L-alanyl-L-glutamine [periplasm] + ATP [cytosol] + H2O [cytosol] => ADP [cytosol] + L-alanyl-L-glutamine [cytosol] + H+ [cytosol] + phosphate [cytosol]

22. L-alanyl-L-glutamate diffusion extracellular to periplasm (ALAGLUtex)
   L-alanyl-L-glutamate [extracellular space] <=> L-alanyl-L-glutamate [periplasm]

23. L-alanyl-L-glutamate transport via ABC system, periplasmatic (ALAGLUabcpp)
   L-alanyl-L-glutamate [periplasm] + ATP [cytosol] + H2O [cytosol] => ADP [cytosol] + L-alanyl-L-glutamate [cytosol] + H+ [cytosol] + phosphate [cytosol]

24. L-alanylglycine diffusion extracellular to periplasm (ALAGLYtex)
   L-alanylglycine [extracellular space] <=> L-alanylglycine [periplasm]

25. L-alanylglycine transport via ABC system, periplasmatic (ALAGLYabcpp)
   L-alanylglycine [periplasm] + ATP [cytosol] + H2O [cytosol] => ADP [cytosol] + L-alanylglycine [cytosol] + H+ [cytosol] + phosphate [cytosol]

26. L-alanyl-L-histidine diffusion extracellular to periplasm (ALAHIStex)
   L-alanyl-L-histidine [extracellular space] <=> L-alanyl-L-histidine [periplasm]

27. L-alanyl-L-histidine transport via ABC system, periplasmatic (ALAHISabcpp)
   L-alanyl-L-histidine [periplasm] + ATP [cytosol] + H2O [cytosol] => ADP [cytosol] + L-alanyl-L-histidine [cytosol] + H+ [cytosol] + phosphate [cytosol]

28. L-alanyl-L-leucine diffusion extracellular to periplasm (ALALEUtex)
   L-alanyl-L-leucine [extracellular space] <=> L-alanyl-L-leucine [periplasm]

29. L-alanyl-L-leucine transport via ABC system, periplasmatic (ALALEUabcpp)
   L-alanyl-L-leucine [periplasm] + ATP [cytosol] + H2O [cytosol] => ADP [cytosol] + L-alanyl-L-leucine [cytosol] + H+ [cytosol] + phosphate [cytosol]

30. L-alanyl-L-threonine diffusion extracellular to periplasm (ALATHRtex)
   L-alanyl-L-threonine [extracellular space] <=> L-alanyl-L-threonine [periplasm]

31. L-alanyl-L-threonine transport via ABC system, periplasmatic (ALATHRabcpp)
   L-alanyl-L-threonine [periplasm] + ATP [cytosol] + H2O [cytosol] => ADP [cytosol] + L-alanyl-L-threonine [cytosol] + H+ [cytosol] + phosphate [cytosol]

32. D-alanine diffusion extracellular to periplasm (ALA_Dtex)
   D-alanine [extracellular space] <=> D-alanine [periplasm]

33. D-Alanine Transport via Proton Symport, periplasmatic (DALAt2rpp)
   D-alanine [periplasm] + H+ [periplasm] <=> D-alanine [cytosol] + H+ [cytosol]

34. L-arabinose diffusion extracellular to periplasm (ARAB_Ltex)
   L-arabinose [extracellular space] <=> L-arabinose [periplasm]

35. L-arabinose transport via ABC system, periplasmatic (ARBabcpp), EC 3.6.3.17
   L-arabinose [periplasm] + ATP [cytosol] + H2O [cytosol] => ADP [cytosol] + L-arabinose [cytosol] + H+ [cytosol] + phosphate [cytosol]

36. L-arabinose transport via proton symport, periplasmatic (ARBt2rpp)
   L-arabinose [periplasm] + H+ [periplasm] <=> L-arabinose [cytosol] + H+ [cytosol]

37. Arbutin diffusion extracellular to periplasm (ARBTtex)
   Arbutin [extracellular space] <=> Arbutin [periplasm]

38. arbutin transport via PEP:Pyr PTS, periplasmatic (ARBTptspp)
   Arbutin [periplasm] + Phosphoenolpyruvate [cytosol] => Arbutin 6-phosphate [cytosol] + Pyruvate [cytosol]

39. L-arginine diffusion extracellular to periplasm (ARG_Ltex)
   L-arginine [extracellular space] <=> L-arginine [periplasm]

40. L-arginine transport via ABC system, periplasmatic (ARGabcpp), EC 3.6.3.21
   L-arginine [periplasm] + ATP [cytosol] + H2O [cytosol] => ADP [cytosol] + L-arginine [cytosol] + H+ [cytosol] + phosphate [cytosol]

41. Y+Lat2 Utilized Transport, periplasmatic (r1667pp)
   L-arginine [periplasm] + Ornithine [cytosol] <=> L-arginine [cytosol] + Ornithine [periplasm]

42. ornithine transport via ABC system, periplasmatic (ORNabcpp), EC 3.6.3.21
   ATP [cytosol] + H2O [cytosol] + Ornithine [periplasm] => ADP [cytosol] + H+ [cytosol] + Ornithine [cytosol] + phosphate [cytosol]

43. putrescine/ornithine antiporter, periplasmatic (PTRCORNt7pp)
   Ornithine [cytosol] + Putrescine [periplasm] <=> Ornithine [periplasm] + Putrescine [cytosol]

44. Ornithine diffusion extracellular to periplasm (ORNtex)
   Ornithine [extracellular space] <=> Ornithine [periplasm]

45. arsenite diffusion extracellular to periplasm (ASO3tex)
   arsenite [extracellular space] <=> arsenite [periplasm]

46. arsenite transport via diffusion, periplasmatic (ASO3tpp)
   arsenite [periplasm] <=> arsenite [cytosol]

47. arsenate diffusion extracellular to periplasm (ASO4tex)
   arsenate [extracellular space] <=> arsenate [periplasm]

48. Arsenate transport via permease, periplasmatic (ASO4tpp)
   arsenate [periplasm] <=> arsenate [cytosol]

49. L-aspartate diffusion extracellular to periplasm (ASP_Ltex)
   L-aspartate [extracellular space] <=> L-aspartate [periplasm]

50. L-aspartate transport via ABC system, periplasmatic (ASPabcpp), EC 3.6.3.21
   L-aspartate [periplasm] + ATP [cytosol] + H2O [cytosol] => ADP [cytosol] + L-aspartate [cytosol] + H+ [cytosol] + phosphate [cytosol]

51. L-aspartate reversible transport via proton symport, periplasmatic (ASPt2rpp)
   L-aspartate [periplasm] + H+ [periplasm] <=> L-aspartate [cytosol] + H+ [cytosol]

52. Aspartate transport via proton symport (2 H) irreversible, periplasmatic (ASPt2_2ipp)
   L-aspartate [periplasm] + 2 H+ [periplasm] => L-aspartate [cytosol] + 2 H+ [cytosol]

53. Benzamide transport via proton symport, periplasm (BZAMt2rpp)
   Benzamide [periplasm] + H+ [periplasm] <=> Benzamide [cytosol] + H+ [cytosol]

54. beta-glucuronidase reaction product export Benzoate, periplasmatic (BZtepp)
   benzoate [cytosol] => benzoate [periplasm]

55. benzoate diffusion extracellular to periplasm (BZtex)
   benzoate [extracellular space] <=> benzoate [periplasm]

56. chenodeoxycholate diffusion extracellular to periplasm (C02528tex)
   chenodeoxycholate [extracellular space] <=> chenodeoxycholate [periplasm]

57. calcium(2+) diffusion extracellular to periplasm (CA2tex), EC 3.6.3.8
   calcium(2+) [extracellular space] <=> calcium(2+) [periplasm]

58. Calcium transport via proton antiport, irreversible, periplasmatic (CAt4ipp)
   calcium(2+) [periplasm] + H+ [cytosol] => calcium(2+) [cytosol] + H+ [periplasm]

59. Cob(I)alamin diffusion extracellular to periplasm (CBL1tex)
   Cob(I)alamin [extracellular space] <=> Cob(I)alamin [periplasm]

60. Cob(1)alamin transport via ABC system, periplasmatic (CBL1abcpp), EC 3.6.3.33
   ATP [cytosol] + Cob(I)alamin [periplasm] + H2O [cytosol] => ADP [cytosol] + Cob(I)alamin [cytosol] + H+ [cytosol] + phosphate [cytosol]

61. Cob(II)alamin diffusion extracellular to periplasm (CBL2tex)
   Cob(II)alamin [extracellular space] <=> Cob(II)alamin [periplasm]

62. Cob(II)alamin transport via ABC system, periplasmatic (CBL2abcpp)
   ATP [cytosol] + Cob(II)alamin [periplasm] + H2O [cytosol] => ADP [cytosol] + Cob(II)alamin [cytosol] + H+ [cytosol] + phosphate [cytosol]

63. cadmium transport out via ABC system, periplasmatic (CD2abc1pp)
   ATP [cytosol] + Cadmium [cytosol] + H2O [cytosol] => ADP [cytosol] + Cadmium [periplasm] + H+ [cytosol] + phosphate [cytosol]

64. cadmium transport out via antiport, reversible, periplasmatic (CD2t6rpp)
   Cadmium [cytosol] + H+ [periplasm] + potassium [periplasm] <=> Cadmium [periplasm] + H+ [cytosol] + potassium [cytosol]

65. Cadmium diffusion extracellular to periplasm (CD2tex)
   Cadmium [extracellular space] <=> Cadmium [periplasm]

66. potassium transport via uniport reversible (facilitated diffusion), periplasmatic (Kt1rpp)
   potassium [periplasm] <=> potassium [cytosol]

67. potassium proton antiporter irreversible, periplasmatic (Kt3pp)
   H+ [periplasm] + potassium [cytosol] => H+ [cytosol] + potassium [periplasm]

68. potassium diffusion extracellular to periplasm (Ktex)
   potassium [extracellular space] <=> potassium [periplasm]

69. ZN2t4, periplasmatic (ZN2t4pp)
   H+ [periplasm] + potassium [periplasm] + Zinc [cytosol] <=> H+ [cytosol] + potassium [cytosol] + Zinc [periplasm]

70. Zinc diffusion extracellular to periplasm (ZN2tex)
   Zinc [extracellular space] <=> Zinc [periplasm]

71. zinc transport via ABC system, periplasmatic (ZNabcpp), EC 3.6.3.5
   ATP [cytosol] + H2O [cytosol] + Zinc [periplasm] => ADP [cytosol] + H+ [cytosol] + phosphate [cytosol] + Zinc [cytosol]

72. cellobiose diffusion extracellular to periplasm (CELLBtex)
   cellobiose [extracellular space] <=> cellobiose [periplasm]

73. cellobiose transport via PEPPyr PTS, periplasmatic (CELBptspp)
   cellobiose [periplasm] + Phosphoenolpyruvate [cytosol] => 6-Phospho-beta-D-glucosyl-(1,4)-D-glucose [cytosol] + Pyruvate [cytosol]

74. L-cysteinylglycine diffusion extracellular to periplasm (CGLYtex)
   L-cysteinylglycine [extracellular space] <=> L-cysteinylglycine [periplasm]

75. L-cysteinylglycine transport via ABC system, periplasmatic (CGLYabcpp)
   ATP [cytosol] + L-cysteinylglycine [periplasm] + H2O [cytosol] => ADP [cytosol] + L-cysteinylglycine [cytosol] + H+ [cytosol] + phosphate [cytosol]

76. Cholate diffusion extracellular to periplasm (CHOLATEtex)
   Cholate [extracellular space] <=> Cholate [periplasm]

77. Citrate diffusion extracellular to periplasm (CITtex)
   Citrate [extracellular space] <=> Citrate [periplasm]

78. Citrate transport via succinate antiport, periplasmatic (CITt7pp)
   Citrate [periplasm] + Succinate [cytosol] <=> Citrate [cytosol] + Succinate [periplasm]

79. succinate transport via proton symport (2 H), periplasmatic (SUCCt2_2pp)
   2 H+ [periplasm] + Succinate [periplasm] => 2 H+ [cytosol] + Succinate [cytosol]

80. Succinate transport via diffusion, periplasmatic (SUCCtpp)
   Succinate [cytosol] <=> Succinate [periplasm]

81. Succinate diffusion extracellular to periplasm (SUCCtex)
   Succinate [extracellular space] <=> Succinate [periplasm]

82. iron (III) dicitrate transport via ABC system, periplasmatic (FEDCabcpp)
   ATP [cytosol] + 2 Citrate [periplasm] + Fe3+ [periplasm] + H2O [cytosol] => ADP [cytosol] + 2 Citrate [cytosol] + Fe3+ [cytosol] + H+ [cytosol] + phosphate [cytosol]

83. Chloride diffusion extracellular to periplasm (CLtex)
   Chloride [extracellular space] <=> Chloride [periplasm]

84. Major Facilitator(MFS) TCDB:2.A.1.14.6, periplasmatic (r2137pp)
   Chloride [periplasm] <=> Chloride [cytosol]

85. carbon dioxide diffusion extracellular to periplasm (CO2tex)
   CO2 [extracellular space] <=> CO2 [periplasm]

86. CO2 Transporter via Diffusion, periplasmatic (CO2tpp)
   CO2 [periplasm] <=> CO2 [cytosol]

87. Co2+ diffusion extracellular to periplasm (COBALT2tex)
   Co2+ [extracellular space] <=> Co2+ [periplasm]

88. cobalt transport in/out via permease (no H+), periplasmatic (COBALTt5pp)
   Co2+ [cytosol] <=> Co2+ [periplasm]

89. cytosine diffusion extracellular to periplasm (CSNtex)
   cytosine [extracellular space] <=> cytosine [periplasm]

90. cytosine transport in via proton symport, periplasmatic (CSNt2pp)
   cytosine [periplasm] + H+ [periplasm] => cytosine [cytosol] + H+ [cytosol]

91. Cu2+ diffusion extracellular to periplasm (CU2tex)
   Cu2+ [extracellular space] <=> Cu2+ [periplasm]

92. Copper transport via ABC system, periplasmatic (Cuabcpp)
   ATP [cytosol] + Cu2+ [periplasm] + H2O [cytosol] => ADP [cytosol] + Cu2+ [cytosol] + H+ [cytosol] + phosphate [cytosol]

93. Copper export via ATPase, periplasmatic (Cut1pp)
   ATP [cytosol] + Cu2+ [cytosol] + H2O [cytosol] => ADP [cytosol] + Cu2+ [periplasm] + H+ [cytosol] + phosphate [cytosol]

94. L-cysteine diffusion extracellular to periplasm (CYS_Ltex)
   L-cysteine [extracellular space] <=> L-cysteine [periplasm]

95. deoxycholic acid diffusion extracellular to periplasm (DCHACtex)
   deoxycholic acid [extracellular space] <=> deoxycholic acid [periplasm]

96. Gemcitabine diffusion extracellular to periplasm (DFDCYTDtex)
   Gemcitabine [extracellular space] <=> Gemcitabine [periplasm]

97. Cytidine Deaminase (Gemcitabine), periplasmatic (DFDCYTDDepp)
   Gemcitabine + H2O + H+ => 2,2-Difluorodeoxyuridine + Ammonium  (periplasm)

98. 2,2-Difluorodeoxyuridine diffusion extracellular to periplasm (DFDURItex)
   2,2-Difluorodeoxyuridine [extracellular space] <=> 2,2-Difluorodeoxyuridine [periplasm]

99. glycochenodeoxycholate diffusion extracellular to periplasm (DGCHOLtex)
   glycochenodeoxycholate [extracellular space] <=> glycochenodeoxycholate [periplasm]

100. 2-deoxy-D-ribose diffusion extracellular to periplasm (DRIBtex)
   2-deoxy-D-ribose [extracellular space] <=> 2-deoxy-D-ribose [periplasm]

101. Deoxyribose transport via ABC system, periplasmatic (DRIBabcpp)
   ATP [cytosol] + 2-deoxy-D-ribose [periplasm] + H2O [cytosol] => ADP [cytosol] + 2-deoxy-D-ribose [cytosol] + H+ [cytosol] + phosphate [cytosol]

102. ethanol diffusion extracellular to periplasm (ETOHtex)
   Ethanol [extracellular space] <=> Ethanol [periplasm]

103. ethanol reversible transport via proton symport, periplasmatic (ETOHt2rpp)
   Ethanol [periplasm] + H+ [periplasm] <=> Ethanol [cytosol] + H+ [cytosol]

104. 5-Fluorocytosine diffusion extracellular to periplasm (FCSNtex)
   5-Fluorocytosine [extracellular space] <=> 5-Fluorocytosine [periplasm]

105. 5-fluorocytosine transport via Faciliated Diffusion, periplasmatic (FCSNtpp)
   5-Fluorocytosine [periplasm] <=> 5-Fluorocytosine [cytosol]

106. Fe2+ diffusion extracellular to periplasm (FE2tex)
   Fe2+ [extracellular space] <=> Fe2+ [periplasm]

107. iron (II) transport via ABC system, periplasmatic (FE2abcpp)
   ATP [cytosol] + Fe2+ [periplasm] + H2O [cytosol] => ADP [cytosol] + Fe2+ [cytosol] + H+ [cytosol] + phosphate [cytosol]

108. Fe3+ diffusion extracellular to periplasm (FE3tex)
   Fe3+ [extracellular space] <=> Fe3+ [periplasm]

109. iron (III) transport via ABC system, periplasmatic (FE3abcpp), EC 3.6.3.30
   ATP [cytosol] + Fe3+ [periplasm] + H2O [cytosol] => ADP [cytosol] + Fe3+ [cytosol] + H+ [cytosol] + phosphate [cytosol]

110. iron III transport, periplasmatic (FE3t4pp)
   Fe3+ [periplasm] => Fe3+ [cytosol]

111. Ferrichrome diffusion extracellular to periplasm (FECRMtex)
   Ferrichrome [extracellular space] <=> Ferrichrome [periplasm]

112. Ferrichrome transport via ABC module, periplasmatic (FECRMabcpp), EC 3.6.3.34
   ATP [cytosol] + Ferrichrome [periplasm] + H2O [cytosol] => ADP [cytosol] + Ferrichrome [cytosol] + H+ [cytosol] + phosphate [cytosol]

113. Formate diffusion extracellular to periplasm (FORtex)
   Formate [extracellular space] <=> Formate [periplasm]

114. formate transport in via proton symport, periplasmatic (FORt2rpp)
   Formate [periplasm] + H+ [periplasm] <=> Formate [cytosol] + H+ [cytosol]

115. D-Fructose diffusion extracellular to periplasm (FRUtex)
   D-Fructose [extracellular space] <=> D-Fructose [periplasm]

116. D-fructose transport via PEP:Pyr PTS, periplasmatic (FRUptspp)
   D-Fructose [periplasm] + Phosphoenolpyruvate [cytosol] => D-Fructose 1-phosphate [cytosol] + Pyruvate [cytosol]

117. Transport of D-Fructose via Uniport, periplasmatic (FRUt1rpp)
   D-Fructose [periplasm] <=> D-Fructose [cytosol]

118. Fumarate diffusion extracellular to periplasm (FUMtex)
   Fumarate [extracellular space] <=> Fumarate [periplasm]

119. Fumarate transport via proton symport (2 H), periplasmatic (FUMt2_2pp)
   Fumarate [periplasm] + 2 H+ [periplasm] => Fumarate [cytosol] + 2 H+ [cytosol]

120. Fumarate transport via diffusion, periplasmatic (FUMtpp)
   Fumarate [cytosol] <=> Fumarate [periplasm]

121. galactitol diffusion extracellular to periplasm (GALTtex)
   galactitol [extracellular space] <=> galactitol [periplasm]

122. Galactitol transport via PEP:Pyr PTS, periplasmatic (GALTptspp)
   galactitol [periplasm] + Phosphoenolpyruvate [cytosol] => Galactitol 1-phosphate [cytosol] + Pyruvate [cytosol]

123. galacturonate transport in via proton symport, periplasmatic (GALURt2rpp)
   D-Galacturonate [cytosol] + H+ [cytosol] <=> D-Galacturonate [periplasm] + H+ [periplasm]

124. D-Galacturonate diffusion extracellular to periplasm (GALURtex)
   D-Galacturonate [extracellular space] <=> D-Galacturonate [periplasm]

125. D-Galactose diffusion extracellular to periplasm (GALtex)
   D-Galactose [extracellular space] <=> D-Galactose [periplasm]

126. D-galactose transport via ABC system, periplasmatic (GALabcpp), EC 3.6.3.17
   ATP [cytosol] + D-Galactose [periplasm] + H2O [cytosol] => ADP [cytosol] + D-Galactose [cytosol] + H+ [cytosol] + phosphate [cytosol]

127. D-Galactose Transport via Proton Symport, periplasmatic (GALt2_2pp)
   D-Galactose [periplasm] + 2 H+ [periplasm] <=> D-Galactose [cytosol] + 2 H+ [cytosol]

128. D-Glucosamine diffusion extracellular to periplasm (GAMtex)
   D-Glucosamine [extracellular space] <=> D-Glucosamine [periplasm]

129. D-glucosamine transport via PEP:Pyr PTS, periplasmatic (GAMptspp)
   D-Glucosamine [periplasm] + Phosphoenolpyruvate [cytosol] => D-Glucosamine 6-phosphate [cytosol] + Pyruvate [cytosol]

130. glycolaldehyde diffusion extracellular to periplasm (GCALDtex)
   glycolaldehyde [extracellular space] <=> glycolaldehyde [periplasm]

131. Glycoaldehydye reversible transport, periplasmatic (GCALDtpp)
   glycolaldehyde [periplasm] <=> glycolaldehyde [cytosol]

132. Glycocholate diffusion extracellular to periplasm (GCHOLAtex)
   glycocholate [extracellular space] <=> glycocholate [periplasm]

133. D-gluconate diffusion extracellular to periplasm (GLCNtex)
   D-gluconate [extracellular space] <=> D-gluconate [periplasm]

134. D-gluconate transport via proton symport, reversible, periplasmatic (GLCNt2rpp)
   D-gluconate [periplasm] + H+ [periplasm] <=> D-gluconate [cytosol] + H+ [cytosol]

135. D-glucuronate diffusion extracellular to periplasm (GLCURtex)
   D-glucuronate [extracellular space] <=> D-glucuronate [periplasm]

136. glucuronate transport in via proton symport, periplasmatic (GLCURt2rpp)
   D-glucuronate [periplasm] + H+ [periplasm] <=> D-glucuronate [cytosol] + H+ [cytosol]

137. D-glucose diffusion extracellular to periplasm (GLC_Dtex)
   D-glucose [extracellular space] <=> D-glucose [periplasm]

138. D-glucose transport via ABC system, periplasmatic (GLCabcpp), EC 3.6.3.17
   ATP [cytosol] + D-glucose [periplasm] + H2O [cytosol] => ADP [cytosol] + D-glucose [cytosol] + H+ [cytosol] + phosphate [cytosol]

139. D-glucose transport via PEP:Pyr PTS, periplasmatic (GLCptspp)
   D-glucose [periplasm] + Phosphoenolpyruvate [cytosol] => D-Glucose 6-phosphate [cytosol] + Pyruvate [cytosol]

140. D-glucose transport in via proton symport, periplasmatic (GLCt2pp)
   D-glucose [periplasm] + H+ [periplasm] => D-glucose [cytosol] + H+ [cytosol]

141. L-glutamine diffusion extracellular to periplasm (GLN_Ltex)
   L-glutamine [extracellular space] <=> L-glutamine [periplasm]

142. L-glutamine transport via ABC system, periplasmatic (GLNabcpp), EC 3.6.3.21
   ATP [cytosol] + L-glutamine [periplasm] + H2O [cytosol] => ADP [cytosol] + L-glutamine [cytosol] + H+ [cytosol] + phosphate [cytosol]

143. L-glutamate diffusion extracellular to periplasm (GLU_Ltex)
   L-glutamate [extracellular space] <=> L-glutamate [periplasm]

144. L-glutamate transport via ABC system, periplasmatic (GLUabcpp), EC 3.6.3.21
   ATP [cytosol] + L-glutamate [periplasm] + H2O [cytosol] => ADP [cytosol] + L-glutamate [cytosol] + H+ [cytosol] + phosphate [cytosol]

145. Major Facilitator (Mfs) Tcdb:2.A.18.6.3, periplasmatic (r1144pp)
   L-glutamate [periplasm] + Sodium [periplasm] => L-glutamate [cytosol] + Sodium [cytosol]

146. Glycyl-L-asparagine diffusion extracellular to periplasm (GLYASNtex)
   Glycyl-L-asparagine [extracellular space] <=> Glycyl-L-asparagine [periplasm]

147. Glycyl-L-asparagine transport via ABC system, periplasmatic (GLYASNabcpp)
   ATP [cytosol] + Glycyl-L-asparagine [periplasm] + H2O [cytosol] => ADP [cytosol] + Glycyl-L-asparagine [cytosol] + H+ [cytosol] + phosphate [cytosol]

148. Glycyl-L-aspartate diffusion extracellular to periplasm (GLYASPtex)
   Glycyl-L-aspartate [extracellular space] <=> Glycyl-L-aspartate [periplasm]

149. Glycyl-L-aspartate transport via ABC system, periplasmatic (GLYASPabcpp)
   ATP [cytosol] + Glycyl-L-aspartate [periplasm] + H2O [cytosol] => ADP [cytosol] + Glycyl-L-aspartate [cytosol] + H+ [cytosol] + phosphate [cytosol]

150. glycine betaine diffusion extracellular to periplasm (GLYBtex)
   glycine betaine [extracellular space] <=> glycine betaine [periplasm]

151. Glycine betaine transport via ABC system, periplasmatic (GLYBabcpp)
   ATP [cytosol] + glycine betaine [periplasm] + H2O [cytosol] => ADP [cytosol] + glycine betaine [cytosol] + H+ [cytosol] + phosphate [cytosol]

152. Glycerol 3-phosphate diffusion extracellular to periplasm (GLYC3Ptex)
   Glycerol 3-phosphate [extracellular space] <=> Glycerol 3-phosphate [periplasm]

153. sn-Glycerol 3-phosphate transport via ABC system, periplasmatic (GLYC3Pabcpp), EC 3.6.3.20
   ATP [cytosol] + Glycerol 3-phosphate [periplasm] + H2O [cytosol] => ADP [cytosol] + Glycerol 3-phosphate [cytosol] + H+ [cytosol] + phosphate [cytosol]

154. glycerol-3-phosphate transport in via proton symport irreversible, periplasmatic (GLYC3Ptipp)
   Glycerol 3-phosphate [periplasm] + H+ [periplasm] => Glycerol 3-phosphate [cytosol] + H+ [cytosol]

155. Gly-Cys diffusion extracellular to periplasm (GLYCYStex)
   Gly-Cys [extracellular space] <=> Gly-Cys [periplasm]

156. Gly-Cys ABC transporter, periplasmatic (GLYCYSabcpp)
   ATP [cytosol] + Gly-Cys [periplasm] + H2O [cytosol] => ADP [cytosol] + Gly-Cys [cytosol] + H+ [cytosol] + phosphate [cytosol]

157. Glycerol diffusion extracellular to periplasm (GLYCtex)
   Glycerol [extracellular space] <=> Glycerol [periplasm]

158. Glycerol Transport via Channel, periplasmatic (GLYCtpp)
   Glycerol [cytosol] <=> Glycerol [periplasm]

159. Glycyl-L-glutamine diffusion extracellular to periplasm (GLYGLNtex)
   Glycyl-L-glutamine [extracellular space] <=> Glycyl-L-glutamine [periplasm]

160. Glycyl-L-glutamine transport via ABC system, periplasmatic (GLYGLNabcpp)
   ATP [cytosol] + Glycyl-L-glutamine [periplasm] + H2O [cytosol] => ADP [cytosol] + Glycyl-L-glutamine [cytosol] + H+ [cytosol] + phosphate [cytosol]

161. Glycyl-L-glutamate diffusion extracellular to periplasm (GLYGLUtex)
   Glycyl-L-glutamate [extracellular space] <=> Glycyl-L-glutamate [periplasm]

162. Glycyl-L-glutamate transport via ABC system, periplasmatic (GLYGLUabcpp)
   ATP [cytosol] + Glycyl-L-glutamate [periplasm] + H2O [cytosol] => ADP [cytosol] + Glycyl-L-glutamate [cytosol] + H+ [cytosol] + phosphate [cytosol]

163. Glycylleucine diffusion extracellular to periplasm (GLYLEUtex)
   Glycylleucine [extracellular space] <=> Glycylleucine [periplasm]

164. Transport of Glycylleucine by the Apical Pept1 Amino Acid Transporters, periplasmatic (GLYLEUPEPT1tcpp)
   Glycylleucine [periplasm] + H+ [periplasm] => Glycylleucine [cytosol] + H+ [cytosol]